Aromatic Compounds Degradation, B Ketoadipate pathway in an organism or community that the file does not name
Subsystem of GCF_001425485 (apachecolab/GEM-Generation-Pipeline), a genome-scale metabolic model of an organism or community that the file does not name. It holds 8 reactions and 12 genes.
The model file names no subsystems; reactions are grouped by the subsystem or pathway that their identifiers have in BiGG, VMH, KEGG or MetaCyc, so a group may be only a fragment of its pathway.

reaction | equation | compartment | EC | gene rule | PMID
Dehydroshikimate dehydratase | 3-Dehydroshikimate → 3,4-Dihydroxybenzoate + H2O | cytosol | 4.2.1.118 | WP_056699606.1 | -
Protocatechuate 3 4 dioxygenase | 3,4-Dihydroxybenzoate + O2 → Cis,cis-Butadiene-1,2,4-tricarboxylate + 2 H+ | cytosol | 1.13.11.3 | WP_056699617.1 and WP_056699620.1 | -
3 carboxy cis cis muconate cycloisomerase | Cis,cis-Butadiene-1,2,4-tricarboxylate + H+ → 4-Carboxymuconolactone | cytosol | 5.5.1.2 | WP_056699633.1 | -
4-CARBOXYMUCONOLACTONE-DECARBOXYLASE-RXN | 4-Carboxymuconolactone + H+ → 5-Oxo-4,5-dihydrofuran-2-acetate + CO2 | cytosol | 4.1.1.44 | WP_056699555.1 | -
3-oxoadipate enol-lactone hydrolase | 5-Oxo-4,5-dihydrofuran-2-acetate + H2O → 3-Oxoadipate + H+ | cytosol | 3.1.1.24 | WP_056699613.1 or WP_056700042.1 | -
3-oxoadipate CoA-transferase | 3-Oxoadipate + Succinyl-CoA → 3-Oxoadipyl-CoA + Succinate | cytosol | 2.8.3.6 | WP_056699623.1 and WP_056699626.1 | -
VanillinNAD oxidoreductase | H2O + Nicotinamide adenine dinucleotide + Vanillin → 2 H+ + Nicotinamide adenine dinucleotide - reduced + Vanillate | cytosol | 1.2.1.67 | WP_056689433.1 | -
Vanillateoxygen oxidoreductase  demethylating | H+ + Nicotinamide adenine dinucleotide - reduced + O2 + Vanillate → 3,4-Dihydroxybenzoate + Formaldehyde + H2O + Nicotinamide adenine dinucleotide | cytosol | 1.14.13.82 | WP_056687817.1 and WP_056689034.1 | -